One subsystem of filtered-Reactions.tbl (DriesClose/Validation-PaRMMoSaHN), a genome-scale metabolic model of an organism or community that the file does not name: 7 reactions and 5 genes.

- ATP + D-Ribulose => H+ + ADP + D-Ribulose5-phosphate in the cytosol. ATP:D-ribulose 5-phosphotransferase (EC 2.7.1.16), encoded by NOEMGP_07640 or NOEMGP_09520.
- L-Arabinose <=> L-Ribulose in the cytosol. L-Arabinose aldose-ketose-isomerase (EC 5.3.1.4), encoded by NOEMGP_07855.
- ATP + L-Ribulose => H+ + ADP + L-ribulose-5-phosphate in the cytosol. ATP:L-ribulose 5-phosphotransferase (EC 2.7.1.16), encoded by NOEMGP_07640 or NOEMGP_09520.
- L-ribulose-5-phosphate <=> D-Xylulose5-phosphate in the cytosol. L-ribulose-5-phosphate 4-epimerase (EC 5.1.3.4), encoded by NOEMGP_07845 or NOEMGP_09515.
- beta-L-Arabinose <=> L-Ribulose in the cytosol. L-Arabinose aldose-ketose-isomerase (EC 5.3.1.4), encoded by NOEMGP_07855.
- alpha-L-Arabinose <=> L-Ribulose in the cytosol. L-Arabinose aldose-ketose-isomerase (EC 5.3.1.4), encoded by NOEMGP_07855.
- ATP + alpha-D-Ribulose => H+ + ADP + D-Ribulose5-phosphate in the cytosol. ATP:D-ribulose 5-phosphotransferase (EC 2.7.1.16), encoded by NOEMGP_07640 or NOEMGP_09520.

Genes: NOEMGP_07640, NOEMGP_09520, NOEMGP_07855, NOEMGP_07845, NOEMGP_09515

Subsystem: L-arabinose degradation I